Lreu_TMW1_112 (Lactobacillus_reuteri_MM41A_GEM): Glycolysis / Gluconeogenesis
Organism: Limosilactobacillus reuteri
15 reactions and 52 genes.
The model file names no subsystems; reactions are grouped by the subsystem or pathway that their identifiers have in BiGG, VMH, KEGG or MetaCyc, so a group may be only a fragment of its pathway.

1. Enolase, EC 4.2.1.11
   D-Glycerate 2-phosphate <-> H2O + Phosphoenolpyruvate  (cytosol)
   Genes: HF82_RS01755 or lp_1920_missing

2. Pyruvate kinase, EC 2.7.1.40
   ADP + H+ + Phosphoenolpyruvate -> ATP + Pyruvate  (cytosol)
   Genes: b1854_missing or HF82_RS05015

3. L-lactate dehydrogenase, EC 1.1.1.27
   L-Lactate + NAD+ <-> H+ + NADH + Pyruvate  (cytosol)
   Genes: ((LLMG_RS07210_missing or LLMG_RS02010_missing or HF82_RS04845) or (HF82_RS03605 or HF82_RS04845)) or (HF82_RS03605 or HF82_RS00535 or HF82_RS04840 or HF82_RS05455 or LAR_RS10050_missing or HF82_RS04845 or (HF82_RS01645 and HF82_RS01650 and HF82_RS01655))

4. Pyruvate dehydrogenase, EC 1.2.1.-, 1.2.1.51, 1.2.4.1, 1.8.1.4, 2.3.1.12
   CoA + NAD+ + Pyruvate -> Acetyl-CoA + CO2 + NADH  (cytosol)
   Genes: (HF82_RS04185 and HF82_RS04180 and HF82_RS04175 and HF82_RS04190) or (HF82_RS04190 and HF82_RS04185 and b0114_missing) Closed in the default model.

5. Glucose-1-phosphatase, EC 3.1.3.10
   D-Glucose 1-phosphate + H2O -> D-Glucose + Phosphate  (cytosol)
   Genes: b3885_missing or b2293_missing or HF82_RS00695

6. Hexokinase (D-glucose:ATP), EC 2.7.1.1, 2.7.1.2
   ATP + D-Glucose -> ADP + D-Glucose 6-phosphate + H+  (cytosol)
   Genes: HF82_RS03270

7. Glucose-6-phosphate phosphatase, EC 3.1.3.58, 3.1.3.9
   D-Glucose 6-phosphate + H2O -> D-Glucose + Phosphate  (cytosol)
   Genes: b3826_missing or HF82_RS02520 or b2293_missing

8. Glucose-6-phosphate isomerase, EC 5.3.1.9
   D-Glucose 6-phosphate <-> D-Fructose 6-phosphate  (cytosol)
   Genes: HF82_RS01910

9. Phosphofructokinase, PfkB, EC 2.7.1.11
   ATP + D-Fructose 6-phosphate <-> ADP + D-Fructose 1,6-bisphosphate + H+  (cytosol)
   Genes: HF82_RS01830

10. Fructose-bisphosphate aldolase, EC 4.1.2.13
   D-Fructose 1,6-bisphosphate <-> Dihydroxyacetone phosphate + Glyceraldehyde 3-phosphate  (cytosol)
   Genes: HF82_RS00765

11. Triose-phosphate isomerase, EC 5.3.1.1
   Dihydroxyacetone phosphate <-> Glyceraldehyde 3-phosphate  (cytosol)
   Genes: HF82_RS00760 or HF82_RS00420 or HF82_RS01750

12. Glyceraldehyde-3-phosphate dehydrogenase, EC 1.2.1.12, 1.2.1.59
   Glyceraldehyde 3-phosphate + NAD+ + Phosphate <-> 3-Phospho-D-glyceroyl phosphate + H+ + NADH  (cytosol)
   Genes: LLMG_RS02785_missing or HF82_RS01740

13. Phosphoglycerate kinase, EC 2.7.2.3
   3-Phospho-D-glycerate + ATP <-> 3-Phospho-D-glyceroyl phosphate + ADP  (cytosol)
   Genes: HF82_RS01745

14. Fructose-bisphosphatase, EC 3.1.3.11
   D-Fructose 1,6-bisphosphate + H2O -> D-Fructose 6-phosphate + Phosphate  (cytosol)
   Genes: b2930_missing or b4232_missing or b3925_missing or HF82_RS00695

15. Phosphoglycerate mutase, EC 5.4.2.1, 5.4.2.11, 5.4.2.12
   D-Glycerate 2-phosphate <-> 3-Phospho-D-glycerate  (cytosol)
   Genes: (((HF82_RS04055 or HF82_RS00340 or LLMG_RS07955_missing) or (HF82_RS00340 or b3612_missing)) or (lp_0205_missing or lp_0900_missing or HF82_RS08935 or lp_1785_missing or HF82_RS04055 or lp_2785_missing or lp_2868_missing or HF82_RS00340 or HF82_RS01240)) or (LAR_RS01235_missing or HF82_RS08235 or HF82_RS04055 or HF82_RS00340 or HF82_RS01240 or LAR_RS09175_missing or HF82_RS08935)

Genes: HF82_RS01755, lp_1920_missing, HF82_RS00765, b2930_missing, b4232_missing, b3925_missing, HF82_RS00695, b3885_missing, b2293_missing, b3826_missing, HF82_RS02520, LLMG_RS02785_missing, HF82_RS01740, HF82_RS03270, LLMG_RS07210_missing, LLMG_RS02010_missing, HF82_RS04845, HF82_RS03605, HF82_RS00535, HF82_RS04840, HF82_RS05455, LAR_RS10050_missing, HF82_RS01645, HF82_RS01650, HF82_RS01655, HF82_RS04185, HF82_RS04180, HF82_RS04175, HF82_RS04190, b0114_missing, HF82_RS01830, HF82_RS01910, HF82_RS01745, HF82_RS04055, HF82_RS00340, LLMG_RS07955_missing, b3612_missing, lp_0205_missing, lp_0900_missing, HF82_RS08935, lp_1785_missing, lp_2785_missing, lp_2868_missing, HF82_RS01240, LAR_RS01235_missing, HF82_RS08235, LAR_RS09175_missing, b1854_missing, HF82_RS05015, HF82_RS00760, HF82_RS00420, HF82_RS01750